# Cardiolipin Biosynthesis CL(a-13:0/i-19:0/a-25:0/i-21:0) (SMP0047618, PW048524)

Organism: Homo sapiens
Category: Disease

## Summary
Cardiolipin (CL) is an important component of the inner mitochondrial membrane where it constitutes about 20% of the total lipid composition. It is essential for the optimal function of numerous enzymes that are involved in mitochondrial energy metabolism. (Wikipedia) Cardiolipin biosynthesis occurs mainly in the mitochondria, but there also exists an alternative synthesis route for CDP-diacylglycerol that takes place in the endoplasmic reticulum. This second route may supplement this pathway. All membrane-localized enzymes are coloured dark green in the image. First, dihydroxyacetone phosphate (or glycerone phosphate) from glycolysis is used by the cytosolic enzyme glycerol-3-phosphate dehydrogenase [NAD(+)] to synthesize sn-glycerol 3-phosphate. Second, the mitochondrial outer membrane enzyme glycerol-3-phosphate acyltransferase esterifies an acyl-group to the sn-1 position of sn-glycerol 3-phosphate to form 1-acyl-sn-glycerol 3-phosphate (lysophosphatidic acid or LPA). Third, the enzyme 1-acyl-sn-glycerol-3-phosphate acyltransferase converts LPA into phosphatidic acid (PA or 1,2-diacyl-sn-glycerol 3-phosphate) by esterifying an acyl-group to the sn-2 position of the glycerol backbone. PA is then transferred to the inner mitochondrial membrane to continue cardiolipin synthesis. Fourth, magnesium-dependent phosphatidate cytidylyltransferase catalyzes the conversion of PA into CDP-diacylglycerol. Fifth, CDP-diacylglycerol--glycerol-3-phosphate 3-phosphatidyltransferase synthesizes phosphatidylglycerophosphate (PGP). Sixth, phosphatidylglycerophosphatase and protein-tyrosine phosphatase dephosphorylates PGP to form phosphatidylglycerol (PG). Last, cardiolipin synthase catalyzes the synthesis of cardiolipin by transferring a phosphatidyl group from a second CDP-diacylglycerol to PG. It requires a divalent metal cation cofactor. Newly synthesized cardiolipins undergo remodeling, a process carried out by the enzyme tafazzin. A mutated tafazzin gene disrupts this post-synthetic remodeling and causes Barth syndrome (BTHS), an X-linked human disease (PMID: 16973164). BTHS patients seem to lack acyl specificity and consequently, many potential cardiolipin species can exist (PMID: 16226238).

## Reactions
1. NADH + Dihydroxyacetone phosphate + Hydrogen Ion => NAD + Glycerol 3-phosphate; catalysed by Glycerol-3-phosphate dehydrogenase [NAD(+)], cytoplasmic (GPD1)
2. Anteisotridecanoyl-CoA + Glycerol 3-phosphate => Coenzyme A + LPA(a-13:0/0:0); catalysed by Glycerol-3-phosphate acyltransferase 1, mitochondrial (GPAM)
3. LPA(a-13:0/0:0) + Isononadecanoyl-CoA => Coenzyme A + PA(a-13:0/i-19:0); catalysed by 1-acyl-sn-glycerol-3-phosphate acyltransferase epsilon (AGPAT5)
4. Cytidine triphosphate + PA(a-13:0/i-19:0) => CDP-DG(a-13:0/i-19:0) + Pyrophosphate; catalysed by Phosphatidate cytidylyltransferase 2 (CDS2); EC 2.7.7.41
5. CDP-DG(a-13:0/i-19:0) + Glycerol 3-phosphate => Cytidine monophosphate + PGP(a-13:0/i-19:0); catalysed by CDP-diacylglycerol--glycerol-3-phosphate 3-phosphatidyltransferase, mitochondrial (PGS1); EC 2.7.8.5
6. Water + PGP(a-13:0/i-19:0) => PG(a-13:0/i-19:0) + Phosphate; catalysed by Phosphatidylglycerophosphatase and protein-tyrosine phosphatase 1 (PTPMT1)
7. PG(a-13:0/i-19:0) + CDP-DG(a-25:0/i-21:0) => Cytidine monophosphate + CL(a-13:0/i-19:0/a-25:0/i-21:0); catalysed by Cardiolipin synthase (CRLS1)

## Linked pathways
Glycolysis via Dihydroxyacetone phosphate

## Proteins
Phosphatidate cytidylyltransferase 2 (CDS2, O95674); Cardiolipin synthase (CRLS1, Q9UJA2); CDP-diacylglycerol--glycerol-3-phosphate 3-phosphatidyltransferase, mitochondrial (PGS1, Q32NB8); Glycerol-3-phosphate acyltransferase 1, mitochondrial (GPAM, Q9HCL2); Glycerol-3-phosphate dehydrogenase [NAD(+)], cytoplasmic (GPD1, P21695); Phosphatidylglycerophosphatase and protein-tyrosine phosphatase 1 (PTPMT1, Q8WUK0); 1-acyl-sn-glycerol-3-phosphate acyltransferase epsilon (AGPAT5, Q9NUQ2)

## Metabolites
Anteisotridecanoyl-CoA; CDP-DG(a-13:0/i-19:0); CDP-DG(a-25:0/i-21:0); CL(a-13:0/i-19:0/a-25:0/i-21:0); Coenzyme A; Cytidine monophosphate; Cytidine triphosphate; Dihydroxyacetone phosphate; Glycerol 3-phosphate; Hydrogen Ion; Isononadecanoyl-CoA; LPA(a-13:0/0:0); NAD; NADH; PA(a-13:0/i-19:0); PG(a-13:0/i-19:0); PGP(a-13:0/i-19:0); Phosphate; Pyrophosphate; Water

## References
PMID 16678169, PMID 21173190, PMID 22409430, PMID 18238778, PMID 16460752, PMID 24549054, PMID 7772607, PMID 14702039, PMID 17974005